AGORA2 Escherichia coli KTE224: Inositol phosphate metabolism
Organism: Escherichia coli KTE224
11 reactions and 10 genes.

reaction | equation | compartment | EC | gene rule | PMID
1-Phosphatidyl-1D-Myo-Inositol-3, 4-Bisphosphate 4-Phosphohydrolase | Water + 1-phosphatidyl-1D-myo-inositol 3,4-bisphosphate(5-) => 1-phosphatidyl-1D-myo-inositol 3-phosphate(3-) + hydrogenphosphate | cytosol | 3.1.3.66 | A17M_RS20520 | -
Phosphatidylinositol-3, 4, 5-Trisphosphate 3-Phosphatase | Water + 1-phosphatidyl-1D-myo-inositol 3,4-bisphosphate(5-) => 1-phosphatidyl-1D-myo-inositol 4-phosphate(3-) + hydrogenphosphate | cytosol | 3.1.3.67 | WP_000106820.1 | -
ATP:1-phosphatidyl-1D-myo-inositol-4-phosphate 5-phosphotransferase | ATP + 1-phosphatidyl-1D-myo-inositol 4-phosphate(3-) <=> ADP + proton + phosphatidylinositol 4,5-bisphosphate | cytosol | - | WP_000818618.1 or WP_000193393.1 | -
Phosphatidylinositol-3,4,5-trisphosphate 3-phosphohydrolase | Water + 1-phosphatidyl-1D-myo-inositol 3,4,5-trisphosphate(7-) <=> phosphatidylinositol 4,5-bisphosphate + hydrogenphosphate | cytosol | - | WP_000491483.1 | -
Inositol-1, 3-Bisphosphate 3-Phosphatase | Water + 1D-myo-Inositol 1,3-bisphosphate => 1D-myo-inositol 1-phosphate(2-) + hydrogenphosphate | cytosol | 3.1.3.64 | WP_000106820.1 | -
Myo-Inositol 1-Phosphatase | Water + 1D-myo-inositol 1-phosphate(2-) => myo-inositol + hydrogenphosphate | cytosol | 3.1.3.25 | A17M_RS07135 | -
Inositol-1, 4, 5-Trisphosphate 3-Kinase | ATP + 1D-myo-inositol 1,4,5-trisphosphate(6-) => ADP + proton + 1D-myo-inositol 1,3,4,5-tetrakisphosphate(8-) | cytosol | - | WP_000570557.1 or A17M_RS15375 | -
Inositol-3, 4-Bisphosphate 4-Phosphatase | Water + 1D-myo-Inositol 3,4-bisphosphate => 1D-myo-inositol 3-phosphate(2-) + hydrogenphosphate | cytosol | 3.1.3.66 | A17M_RS20520 | -
Myo-Inositol 3-Phosphatase | Water + 1D-myo-inositol 3-phosphate(2-) => myo-inositol + hydrogenphosphate | cytosol | 3.1.3.25 | A17M_RS07135 | -
Myo-Inositol 4-Phosphatase | Water + 1D-myo-inositol 4-phosphate(2-) => myo-inositol + hydrogenphosphate | cytosol | 3.1.3.25 | A17M_RS07135 | -
myo-Inositol-hexakisphosphate 6-phosphohydrolase | Water + myo-inositol hexakisphosphate(12-) <=> myo-inositol 1,3,4,5,6-pentakisphosphate(10-) + hydrogenphosphate | cytosol | - | A17M_RS23975 or WP_001132964.1 | -